Transport of unknown mechanism in an organism or community that the file does not name
Subsystem of modelGb1_bin20 (Angione-Lab/XTREAM-WP2-metabolic-modelling), a genome-scale metabolic model of an organism or community that the file does not name. It holds 3 reactions.
The model file names no subsystems; reactions are grouped by the subsystem or pathway that their identifiers have in BiGG, VMH, KEGG or MetaCyc, so a group may be only a fragment of its pathway.

- 4-Aminobenzoate [cytosol] ⇌ 4-Aminobenzoate [extracellular space]. 4 Aminobenzoate mitochondrial transport via diffusion, no gene assigned. MetaNetX MNXR94995.
- 2-Aminoethylphosphonate [extracellular space] → 2-Aminoethylphosphonate [cytosol]. AM2Et, no gene assigned.
- Thiamin [extracellular space] ⇌ Thiamin [cytosol]. Thiamine transprot (passive - red blood cell), no gene assigned. MetaNetX MNXR131128.